Propanoate metabolism in Homo sapiens
Subsystem of blankName (QuantitativeBiology/ai-hackathon-humangem), a genome-scale metabolic model of Homo sapiens. It holds 25 reactions and 43 genes.

1. Propanoate:CoA ligase (AMP-forming) (MAR00153), EC 6.2.1.17, 6.2.1.1, 3.1.2.2
   ATP + CoA + propanoate => AMP + PPi + propanoyl-CoA  (cytosol)
   Genes: ACSS3 or ACSS2 or ACSS1
   Evidence: PMID 11013297, 11013297, 10843999, 11150295, 1924964, 2009071, 7341659
   Rhea 20374, 20373; KEGG R00925; MetaNetX MNXR106753, MNXR95222

2. Propionyladenylate:CoA propionyltransferase (MAR04331), EC 6.2.1.17, 6.2.1.1
   AMP + H+ + propanoyl-CoA <=> CoA + propinol adenylate  (cytosol)
   Genes: ACSS3 or ACSS2 or ACSS1
   Evidence: PMID 10843999, 1924964, 2009071, 2884217, 7341659
   KEGG R00926; MetaNetX MNXR105315, MNXR106754

3. propanoyl-CoA:oxaloacetate C-propanoyltransferase (thioester-hydrolysing, 1-carboxyethyl-forming) (MAR08078)
   H2O + OAA + propanoyl-CoA => 2-methylcitrate + CoA + H+  (cytosol)
   Rhea 57493, 57492; KEGG R00931; MetaNetX MNXR101417

4. Propanoate:CoA ligase (AMP-forming) (MAR03797), EC 6.2.1.17
   ATP + CoA + propanoate => AMP + PPi + propanoyl-CoA  (mitochondria)
   Genes: ACSS3 or ACSS2 or ACSS1
   Evidence: PMID 10843999, 11150295, 1924964, 2009071, 7341659
   Rhea 20376, 20373; KEGG R00925; MetaNetX MNXR106753, MNXR95222

5. MAR03212, EC 1.3.99.3, 1.3.8.7
   FAD + propanoyl-CoA => acrylyl-CoA + FADH2  (mitochondria)
   Genes: ACADM or ACADS or ACAD8 or ACAD9 or ACADSB or ACAD11
   Evidence: PMID 10502673, 3597357, 4062874
   KEGG R00924; MetaNetX MNXR103101

6. Formation of 2-Methyl-3-Oxo-Valeryl Coa (MAR11486), EC 2.3.1.9
   2 propanoyl-CoA <=> CoA + 2-Methyl-3-Oxo-Valeryl Coenzyme A  (mitochondria)
   Genes: ACAT1

7. Formation of 2-Methyl-3-Oxo-Valerate (MAR11487)
   H2O + 2-Methyl-3-Oxo-Valeryl Coenzyme A => CoA + H+ + 2-Methyl-3-Oxo-Valerate  (mitochondria)

8. malonyl-CoA carboxy-lyase (acetyl-CoA-forming) (MAR04105), EC 4.1.1.9
   H+ + malonyl-CoA => acetyl-CoA + CO2  (cytosol)
   Genes: MLYCD
   Evidence: PMID 101148, 10455107, 15003260, 4180063, 4731972, 5578610, 9869665
   Rhea 18782, 18781; KEGG R00233; MetaNetX MNXR101412

9. malonyl-CoA carboxy-lyase (acetyl-CoA-forming) (MAR04106), EC 4.1.1.9
   H+ + malonyl-CoA => acetyl-CoA + CO2  (mitochondria)
   Genes: MLYCD
   Evidence: PMID 101148, 10455107, 15003260, 4180063, 4731972, 5578610, 9869665
   Rhea 18782, 18781; KEGG R00233; MetaNetX MNXR101412

10. malonyl-CoA carboxy-lyase (acetyl-CoA-forming) (MAR04107), EC 4.1.1.9
   H+ + malonyl-CoA => acetyl-CoA + CO2  (peroxisome)
   Genes: MLYCD
   Evidence: PMID 101148, 10455107, 15003260, 4180063, 4731972, 5578610, 9869665
   Rhea 18782, 18781; KEGG R00233; MetaNetX MNXR101412

11. ATP:propanoate adenylyltransferase (MAR04459), EC 6.2.1.1, 6.2.1.17
   ATP + H+ + propanoate => PPi + propinol adenylate  (cytosol)
   Genes: ACSS3 or ACSS2 or ACSS1
   Evidence: PMID 10843999, 1924964, 2009071, 2884217, 7341659
   KEGG R01354; MetaNetX MNXR105322, MNXR106947

12. ATP:propanoate adenylyltransferase (MAR04460), EC 6.2.1.1, 6.2.1.17
   ATP + H+ + propanoate => PPi + propinol adenylate  (mitochondria)
   Genes: ACSS3 or ACSS2 or ACSS1
   Evidence: PMID 10843999, 1924964, 2009071, 2884217, 7341659
   KEGG R01354; MetaNetX MNXR105322, MNXR106947

13. Acetoacetate carboxy-lyase (acetone-forming) (MAR04464), EC 4.1.1.4
   acetoacetate + H+ => acetone + CO2  (mitochondria)
   Evidence: PMID 4076528, 4624981, 963888
   Rhea 19730, 19729; KEGG R01366; MetaNetX MNXR95442

14. MAR04741, EC 3.1.2.4
   3-hydroxypropionyl-CoA + H2O => CoA + H+ + hydracrylate  (mitochondria)
   Genes: HIBCH
   Evidence: PMID 10989434, 8188708, 8824301
   KEGG R03158; MetaNetX MNXR94900

15. 3-hydroxypropanoate:NAD+ oxidoreductase (MAR04497), EC 1.1.1.59
   hydracrylate + NAD+ => 3-oxopropanoate + H+ + NADH  (mitochondria)
   Genes: DHCR24
   Evidence: PMID 13672942
   Rhea 13357; KEGG R01608; MetaNetX MNXR94902

16. 3-Oxopropanoate:NAD+ oxidoreductase (decarboxylating, CoA-acetylating) (MAR04282), EC 1.2.1.18, 1.2.1.27
   3-oxopropanoate + CoA + NAD+ => acetyl-CoA + CO2 + NADH  (mitochondria)
   Genes: ALDH6A1
   Evidence: PMID 10989432, 1527093, 2768248, 4285894
   Rhea 22993, 22992; KEGG R00705; MetaNetX MNXR101665

17. 3-oxopropionyl-CoA:NAD+ oxidoreductase (MAR09803)
   2 H+ + malonyl-CoA + NADPH <=> H2O + NADP+ + 3-oxopropionyl-CoA  (mitochondria)
   KEGG R00744; MetaNetX MNXR102146

18. 3-hydroxypropionyl-CoA:NADP+ oxidoreductase (MAR09804), EC 1.1.1.-
   3-hydroxypropionyl-CoA + NADP+ <=> H+ + NADPH + 3-oxopropionyl-CoA  (mitochondria)
   Genes: HSD17B14 or HSD3B7 or DHRS2 or HTATIP2 or RDH10 or MDH1B or RDH12 or CBR4 or CTBP1 or RDH13 or BDH2 or HSD11B1L or SDR9C7 or SDR16C5 or HSD11B2 or SDR42E2 or SDR42E1 or WWOX or AKR1C1 or ADH5 or AKR1B10 or HSD17B11 or AKR1C4 or HSD17B8 or AKR1B15 or RDH14
   KEGG R04919; MetaNetX MNXR100685

19. 3-Hydroxypropionate Dehydrogenase (MAR00044), EC 1.1.1.59
   NAD+ + hydracrylate <=> H+ + NADH + 3-oxopropanoate  (cytosol)
   Evidence: PMID 4507604
   MetaNetX MNXR94902

20. Acetate Coenzyme A Ligase (ADP-Forming) (MAR11394), EC 6.2.1.13
   ATP + CoA + propanoate => ADP + Pi + propanoyl-CoA  (cytosol)
   Genes: ACSS2
   Evidence: PMID 10843999
   Rhea 29844, 29843; MetaNetX MNXR95221

21. 2-Methylisocitrate Dehydratase (MAR11429), EC 4.2.1.99
   H2O + (Z)-But-2-Ene-1,2,3-Tricarboxylate <=> (2S,3R)-3-Hydroxybutane-1,2,3-Tricarboxylate  (cytosol)
   Evidence: PMID 7675781, 856801
   MetaNetX MNXR101580

22. Formation of 2-Methyl-3-Hydroxy-Valerate (MAR11489)
   H+ + NADH + 2-Methyl-3-Oxo-Valerate <=> NAD+ + 2-Methyl-3-Hydroxy-Valerate  (cytosol)

23. MAR03800, EC 1.2.4.4
   2-oxobutyrate + H+ + thiamin-PP => CO2 + 2-(1-hydroxypropyl)thiamine diphosphate  (mitochondria)
   Genes: BCKDHA and BCKDHB
   Evidence: PMID 2649080, 283398, 3718468, 9381974
   KEGG R10996; MetaNetX MNXR114300

24. MAR20177, EC 1.2.4.4
   lipoamide + 2-(1-hydroxypropyl)thiamine diphosphate => thiamin-PP + S-propanoyldihydrolipoamide  (mitochondria)
   Genes: BCKDHA and BCKDHB and DBT
   Evidence: PMID 29752936
   KEGG R10997; MetaNetX MNXR114301

25. MAR20178, EC 1.2.4.4
   CoA + S-propanoyldihydrolipoamide => dihydrolipoamide + propanoyl-CoA  (mitochondria)
   Genes: DBT
   Evidence: PMID 3718468
   KEGG R10998; MetaNetX MNXR114302

Genes: ACSS3, ACSS2, ACSS1, ACADM, ACADS, ACAD8, ACAD9, ACADSB, ACAD11, BCKDHA, BCKDHB, MLYCD, ALDH6A1, DHCR24, HIBCH, HSD17B14, HSD3B7, DHRS2, HTATIP2, RDH10, MDH1B, RDH12, CBR4, CTBP1, RDH13, BDH2, HSD11B1L, SDR9C7, SDR16C5, HSD11B2, SDR42E2, SDR42E1, WWOX, AKR1C1, ADH5, AKR1B10, HSD17B11, AKR1C4, HSD17B8, AKR1B15, RDH14, ACAT1, DBT